One carbon pool by folate in Aerococcus christensenii
Subsystem of 87541.3 (emmamglass/bacterialvaginosis_interactions), a genome-scale metabolic model of Aerococcus christensenii. It holds 16 reactions and 11 genes.
The model file names no subsystems; reactions are grouped by the subsystem or pathway that their identifiers have in BiGG, VMH, KEGG or MetaCyc, so a group may be only a fragment of its pathway.
The model names genes by KEGG entries, such as ttr:Tter_0694. These are probably homologs, not this organism's own genes.

- 5-Formyltetrahydrofolate + L-Glutamate → N-Formyl-L-glutamate + H+ + Tetrahydrofolate in the cytosol. 5-Formyltetrahydrofolate:L-glutamate N-formiminotransferase (EC 2.1.2.5), encoded by ttr:Tter_0694.
- Folate + 2 NADPH + 2 H+ ⇌ 2 NADP + Tetrahydrofolate in the cytosol. 5,6,7,8-Tetrahydrofolate:Nadp+ Oxidoreductase (EC 1.5.1.3), encoded by acg:AWM71_07230.
- NADP + Tetrahydrofolate ⇌ NADPH + H+ + Dihydrofolate in the cytosol. 5,6,7,8-tetrahydrofolate:NADP+ oxidoreductase (EC 1.5.1.3), encoded by acg:AWM71_07230.
- Dihydrofolate + NAD ⇌ NADH + H+ + Folate in the cytosol. Dihydrofolate:NAD+ oxidoreductase (EC 1.5.1.3), encoded by acg:AWM71_07230.
- 2 NAD + Tetrahydrofolate ⇌ 2 NADH + 2 H+ + Folate in the cytosol. 5,6,7,8-Tetrahydrofolate:NAD+ oxidoreductase (EC 1.5.1.3), encoded by acg:AWM71_07230.
- NADP + Dihydrofolate ⇌ NADPH + H+ + Folate in the cytosol. Dihydrofolate:NADP+ oxidoreductase (EC 1.5.1.3), encoded by acg:AWM71_07230.
- NADH + H+ + Dihydrofolate ⇌ NAD + Tetrahydrofolate in the cytosol. 5,6,7,8-Tetrahydrofolate:NAD+ oxidoreductase (EC 1.5.1.3), encoded by acg:AWM71_07230.
- 10-Formyltetrahydrofolate + L-Methionyl-tRNA ⇌ N-Formylmethionyl-tRNA + H+ + Tetrahydrofolate in the cytosol. 10-Formyltetrahydrofolate:L-methionyl-tRNA N-formyltransferase (EC 2.1.2.9), encoded by eat:EAT1b_2867 or acg:AWM71_01615.
- ATP + Formate + Tetrahydrofolate ⇌ ADP + Phosphate + 10-Formyltetrahydrofolate in the cytosol. Formate--Tetrahydrofolate Ligase (EC 6.3.4.3), encoded by asac:ATHSA_0965 or acg:AWM71_07215.
- H+ + 10-Formyltetrahydrofolate ⇌ H2O + 5-10-Methenyltetrahydrofolate in the cytosol. Methenyltetrahydrofolate Cyclohydrolase (EC 3.5.4.9), encoded by acg:AWM71_00285.
- 5-Formiminotetrahydrofolate + 2 H+ ⇌ 5-10-Methenyltetrahydrofolate + NH3 in the cytosol. 5-Formiminotetrahydrofolate ammonia-lyase (cyclizing) (EC 4.3.1.4), encoded by ttr:Tter_0694.
- 2 H+ + Tetrahydrofolate + N-Formyl-GAR ⇌ GAR + H2O + 5-10-Methenyltetrahydrofolate in the cytosol. N2-Formyl-N1-(5-phospho-D-ribosyl)glycinamide formyltransferase (EC 2.1.2.2), encoded by acg:AWM71_00905.
- NADPH + 5-10-Methenyltetrahydrofolate ⇌ NADP + 5-10-Methylenetetrahydrofolate in the cytosol. Methylenetetrahydrofolate Dehydrogenase (Nadp+) (EC 1.5.1.5), encoded by acg:AWM71_00285.
- NADH + H+ + 5-10-Methylenetetrahydrofolate ⇌ NAD + 5-Methyltetrahydrofolate in the cytosol. 5-Methyltetrahydrofolate:Nad+ Oxidoreductase (EC 1.5.1.20), encoded by cia:BEN51_12290.
- NADPH + H+ + 5-10-Methylenetetrahydrofolate ⇌ NADP + 5-Methyltetrahydrofolate in the cytosol. 5,10-methylenetetrahydrofolate reductase (FADH)-(NADP) (EC 1.5.1.20), encoded by cia:BEN51_12290.
- ATP + 5-Formyltetrahydrofolate → ADP + Phosphate + 5-10-Methenyltetrahydrofolate in the cytosol. 5-Formyltetrahydrofolate Cyclo-Ligase (EC 6.3.3.2), encoded by rum:CK1_06990 or acg:AWM71_07570.

Genes: acg:AWM71_07230, eat:EAT1b_2867, acg:AWM71_01615, asac:ATHSA_0965, acg:AWM71_07215, ttr:Tter_0694, cia:BEN51_12290, acg:AWM71_00905, rum:CK1_06990, acg:AWM71_07570, acg:AWM71_00285